One subsystem of Lactobacillus curvatus strain FBA2 (Tjmoutinho/Lactobacillus), a genome-scale metabolic model of Latilactobacillus curvatus: 9 reactions and 9 genes.
The model file names no subsystems; reactions are grouped by the subsystem or pathway that their identifiers have in BiGG, VMH, KEGG or MetaCyc, so a group may be only a fragment of its pathway.

1. alpha,alpha-Trehalose:orthophosphate beta-D-glucosyltransferase, EC 2.4.1.64
   Phosphate + TRHL <=> D-Glucose + beta-D-Glucose 1-phosphate  (cytosol)
   Genes: 28038_._19_._peg_._163

2. Maltose:phosphate 1-beta-D-glucosyltransferase, EC 2.4.1.8
   Phosphate + Maltose <=> D-Glucose + beta-D-Glucose 1-phosphate  (cytosol)
   Genes: 28038_._19_._peg_._163

3. alpha,alpha-Trehalose-6-phosphate phosphoglucohydrolase, EC 3.2.1.122, 3.2.1.93
   H2O + Trehalose 6-phosphate <=> D-Glucose + D-glucose-6-phosphate  (cytosol)
   Genes: 28038_._19_._peg_._1251

4. Maltodextrin glucosidase (maltotriose), EC 2.4.1.8, 3.2.1.20
   H2O + Amylotriose <=> D-Glucose + Maltose  (cytosol)
   Genes: 28038_._19_._peg_._238

5. maltose glucohydrolase, EC 3.2.1.20
   H2O + Maltose => 2 D-Glucose  (cytosol)
   Genes: 28038_._19_._peg_._238 or 28038_._19_._peg_._161

6. beta-D-Glucose 1-phosphate 1,6-phosphomutase, EC 5.4.2.6
   beta-D-Glucose 1-phosphate <=> beta-D-Glucose 6-phosphate  (cytosol)
   Genes: 28038_._19_._peg_._164 or 28038_._19_._peg_._164

7. cellobiose glucohydrolase, EC 3.2.1.21
   H2O + CELB => 2 beta-D-Glucose  (cytosol)
   Genes: 28038_._19_._peg_._1219 or 28038_._19_._peg_._1220 or 28038_._19_._peg_._578

8. 3-phospho-D-glyceroyl-phosphate:alpha-D-glucose-1-phosphate 6-phosphotransferase, EC 2.7.1.106
   H+ + Glucose-1-phosphate + 1,3-Bisphospho-D-glycerate <=> 3-Phosphoglycerate + alpha-D-glucose-1,6-biphosphate  (cytosol)
   Genes: 28038_._19_._peg_._914

9. cellobiose glucohydrolase, EC 3.2.1.21, 3.2.1.74
   H2O + CELB => 2 D-Glucose  (cytosol)
   Genes: 28038_._19_._peg_._1219 or 28038_._19_._peg_._1220 or 28038_._19_._peg_._578

Subsystem: Starch and sucrose metabolism